Lactobacillus florum DSM 22689 = JCM 16035 (Tjmoutinho/Lactobacillus): Propanoate metabolism
Organism: Fructilactobacillus florum DSM 22689 = JCM 16035
6 reactions and 6 genes.
The model file names no subsystems; reactions are grouped by the subsystem or pathway that their identifiers have in BiGG, VMH, KEGG or MetaCyc, so a group may be only a fragment of its pathway.

- Pyruvate + D-methylmalonyl-CoA ⇌ Oxaloacetate + Propionyl-CoA in the cytosol. (S)-2-Methyl-3-oxopropanoyl-CoA:pyruvate carboxyltransferase (EC 2.1.3.1), encoded by 1423745_._4_._peg_._99.
- Pyruvate + Malonyl-CoA ⇌ Acetyl-CoA + Oxaloacetate in the cytosol. Malonyl-CoA:pyruvate carboxytransferase (EC 2.1.3.1), encoded by 1423745_._4_._peg_._99.
- Phosphate + Propionyl-CoA ⇌ CoA + Propionyl phosphate in the cytosol. propanoyl-CoA:phosphate propanoyltransferase (EC 2.3.1.-, 2.3.1.222, 2.3.1.8), encoded by 1423745_._4_._peg_._130.
- ATP + Propionate ⇌ ADP + Propionyl phosphate in the cytosol. ATP:propanoate phosphotransferase (EC 2.7.2.1, 2.7.2.15), encoded by 1423745_._4_._peg_._804.
- NADP + CoA + 3-Oxopropanoate ⇌ NADPH + H+ + Malonyl-CoA in the cytosol. 3-oxopropanoate:NADP+ oxidoreductase (CoA-malonylating) (EC 1.2.1.-, 1.2.1.18, 1.2.1.75), encoded by 1423745_._4_._peg_._395.
- NAD + 2-Hydroxybutyrate ⇌ NADH + H+ + 2-Oxobutyrate in the cytosol. 2-Hydroxybutyrate:NAD+ oxidoreductase (EC 1.1.1.27), encoded by 1423745_._4_._peg_._1243 or 1423745_._4_._peg_._185.